One subsystem of Published model iBsu1103, a genome-scale metabolic model of an organism that the file does not name: 4 reactions and 4 genes.
The model file names no subsystems; reactions are grouped by the subsystem or pathway that their identifiers have in BiGG, VMH, KEGG or MetaCyc, so a group may be only a fragment of its pathway.

1. 6-Carboxyhyxanoate:CoA ligase (AMP-forming), EC 6.2.1.14
   ATP + CoA + H+ + Pimelate => PPi + AMP + Pimeloyl-CoA  (cytosol)
   Genes: peg.3027

2. 6-Carboxyhexanoyl-CoA:L-alanine C-carboxyhexanoyltransferase, EC 2.3.1.47
   L-Alanine + H+ + Pimeloyl-CoA => CoA + CO2 + 8-Amino-7-oxononanoate  (cytosol)
   Genes: peg.3025

3. S-Adenosyl-L-methionine:8-amino-7-oxononanoate aminotransferase, EC 2.6.1.62
   S-Adenosyl-L-methionine + 8-Amino-7-oxononanoate <=> 7-8-Diaminononanoate + S-Adenosyl-4-methylthio-2-oxobutanoate  (cytosol)
   Genes: peg.3026

4. 7,8-Diaminononanoate:carbon-dioxide cyclo-ligase, EC 6.3.3.3
   ATP + CO2 + 7-8-Diaminononanoate => ADP + Phosphate + 3 H+ + Dethiobiotin  (cytosol)
   Genes: peg.3024

Genes: peg.3025, peg.3024, peg.3026, peg.3027

Subsystem: Biotin metabolism